Fatty acid biosynthesis in Gardnerella vaginalis ATCC 14019
Subsystem of 525284.18 (emmamglass/Gardnerella_Pangenome), a genome-scale metabolic model of Gardnerella vaginalis ATCC 14019. It holds 36 reactions and 6 genes.
The model file names no subsystems; reactions are grouped by the subsystem or pathway that their identifiers have in BiGG, VMH, KEGG or MetaCyc, so a group may be only a fragment of its pathway.
Identifiers like gvh:HMPREF9231_0565 are KEGG genes, often of other species, which seem to stand in for this genome's matching genes.

1. (3R)-3-Hydroxypalmitoyl-[acyl-carrier-protein]:NADP+ oxidoreductase (rxn31257_c), EC 1.1.1.100, 2.3.1.85, 2.3.1.86
   R-3-hydroxypalmitoyl-acyl-carrierprotein- + NADP + 2 H+ <-> 3-oxohexadecanoyl-acp + NADPH  (cytosol)
   Genes: gvh:HMPREF9231_0565 or gvg:HMPREF0421_21228

2. 3-oxoacyl-[acyl-carrier-protein] synthase (rxn31276_c), EC 2.3.1.179, 2.3.1.180, 2.3.1.41
   Myristoyl-ACP + Malonyl-acyl-carrierprotein- <-> CO2 + 3-oxohexadecanoyl-acp + ACP  (cytosol)
   Genes: gvg:HMPREF0421_21228

3. Acetoacetyl-[Acyl-Carrier Protein] Synthase (rxn37965_c), EC 2.3.1.179, 2.3.1.180, 2.3.1.41
   Acetyl-ACP + Malonyl-acyl-carrierprotein- <-> CO2 + Acetoacetyl-ACP + ACP  (cytosol)
   Genes: gvg:HMPREF0421_21228

4. (3R)-3-Hydroxybutanoyl-[acyl-carrier protein]:NADP+ oxidoreductase (rxn31254_c), EC 1.1.1.100, 2.3.1.85, 2.3.1.86
   (R)-3-Hydroxybutanoyl-[acyl-carrier protein] + NADP <-> Acetoacetyl-ACP + NADPH  (cytosol)
   Genes: gvh:HMPREF9231_0565 or gvg:HMPREF0421_21228

5. 3-Oxoacyl-[Acyl-Carrier-Protein] Synthase Homolog (rxn30096_c), EC 2.3.1.-, 2.3.1.179, 2.3.1.41
   hexadecanoyl-acp + H+ + Malonyl-acyl-carrierprotein- <-> CO2 + ACP + 3-Oxostearoyl-[acp]  (cytosol)
   Genes: gvg:HMPREF0421_21228

6. Beta-Ketoacyl-Acp Synthetase (rxn38490_c), EC 2.3.1.179, 2.3.1.180, 2.3.1.41
   Dodecanoyl-ACP + Malonyl-acyl-carrierprotein- <-> CO2 + 3-oxotetradecanoyl-acp + ACP  (cytosol)
   Genes: gvg:HMPREF0421_21228

7. 3-Oxo-Meristoyl-[Acyl-Carrier Protein] Reductase (rxn38492_c), EC 1.1.1.100, 2.3.1.85, 2.3.1.86
   HMA + NADP <-> 3-oxotetradecanoyl-acp + NADPH  (cytosol)
   Genes: gvh:HMPREF9231_0565 or gvg:HMPREF0421_21228

8. 3-oxo-dodecanoyl-[acyl-carrier protein] synthase (rxn38487_c), EC 2.3.1.179, 2.3.1.180, 2.3.1.41
   Decanoyl-ACP + Malonyl-acyl-carrierprotein- <-> CO2 + 3-oxododecanoyl-acp + ACP  (cytosol)
   Genes: gvg:HMPREF0421_21228

9. 3-Oxo-Dodecanoyl-[Acyl-Carrier Protein] Reductase (rxn38489_c), EC 1.1.1.100, 2.3.1.85, 2.3.1.86
   D-3-Hydroxydodecanoyl-[acp] + NADP <-> 3-oxododecanoyl-acp + NADPH  (cytosol)
   Genes: gvh:HMPREF9231_0565 or gvg:HMPREF0421_21228

10. FabD (rxn30156_c), EC 2.3.1.39, 2.3.1.85, 2.3.1.86
   Malonyl-CoA + H+ + ACP <-> CoA + Malonyl-acyl-carrierprotein-  (cytosol)
   Genes: gvg:HMPREF0421_21228

11. 3-oxo-decanoyl-[acyl-carrier protein] synthase (rxn38486_c), EC 2.3.1.179, 2.3.1.180, 2.3.1.41
   Octanoyl-ACP + Malonyl-acyl-carrierprotein- <-> CO2 + 3-oxodecanoyl-acp + ACP  (cytosol)
   Genes: gvg:HMPREF0421_21228

12. (3R)-3-Hydroxydecanoyl-[acyl-carrier-protein]:NADP+ oxidoreductase (rxn31255_c), EC 1.1.1.100, 2.3.1.85, 2.3.1.86
   (R)-3-Hydroxydecanoyl-[acyl-carrier protein] + NADP <-> 3-oxodecanoyl-acp + NADPH + H+  (cytosol)
   Genes: gvh:HMPREF9231_0565 or gvg:HMPREF0421_21228

13. 3-oxoacyl-[acyl-carrier-protein] synthase III, beta-ketoacyl-ACP synthase III / 3-ketoacyl-acyl carrier protein synthase III (KAS III) (rxn31225_c), EC 2.3.1.179, 2.3.1.180, 2.3.1.38
   Acetyl-CoA + ACP <-> CoA + Acetyl-ACP  (cytosol)
   Genes: gvg:HMPREF0421_21228

14. 3-oxo-hexanoyl-[acyl-carrier protein] synthase (rxn38482_c), EC 2.3.1.179, 2.3.1.180, 2.3.1.41
   Butyryl-ACP + Malonyl-acyl-carrierprotein- <-> CO2 + 3-Oxohexanoyl-[acp] + ACP  (cytosol)
   Genes: gvg:HMPREF0421_21228

15. 3-Hydroxyhexanoyl-[Acyl-Carrier Protein] Reductase (rxn38484_c), EC 1.1.1.100, 2.3.1.85, 2.3.1.86
   D-3-Hydroxyhexanoyl-[acp] + NADP <-> 3-Oxohexanoyl-[acp] + NADPH  (cytosol)
   Genes: gvh:HMPREF9231_0565 or gvg:HMPREF0421_21228

16. 3-oxo-octanoyl-[acyl-carrier protein] synthase (rxn38485_c), EC 2.3.1.179, 2.3.1.180, 2.3.1.41
   H+ + Hexanoyl-ACP + Malonyl-acyl-carrierprotein- <-> CO2 + 3-oxooctanoyl-acp + ACP  (cytosol)
   Genes: gvg:HMPREF0421_21228

17. (3R)-3-Hydroxyoctanoyl-[acyl-carrier-protein]:NADP+ oxidoreductase (rxn31256_c), EC 1.1.1.100, 2.3.1.85, 2.3.1.86
   (R)-3-Hydroxyoctanoyl-[acyl-carrier protein] + NADP <-> 3-oxooctanoyl-acp + NADPH + H+  (cytosol)
   Genes: gvh:HMPREF9231_0565 or gvg:HMPREF0421_21228

18. 3-oxoacyl-[acyl-carrier-protein] reductase (rxn30175_c), EC 1.1.1.100
   3-Oxostearoyl-[acp] + NADPH + H+ <-> 3-Hydroxystearoyl-[acp] + NADP  (cytosol)
   Genes: gvh:HMPREF9231_0565 or gvg:HMPREF0421_21228

19. 3-Hydroxyacyl-Thioester Dehydratase (rxn30140_c), EC 4.2.1.-
   3-Hydroxystearoyl-[acp] <-> (2E)-Octadecenoyl-[acp] + H2O  (cytosol)
   Genes: gvg:HMPREF0421_21228

20. Trans-Octadec-2-Enoyl-[Acyl-Carrier-Protein] Reductase (rxn25720_c), EC 1.3.1.-, 1.3.1.9
   Stearoyl-[acyl-carrier protein] + NAD <-> NADH + H+ + (2E)-Octadecenoyl-[acp]  (cytosol)
   Genes: gvg:HMPREF0421_21228

21. Trans Dodec-2-Enoyl-[Acp] Reductase (rxn25749_c), EC 1.3.1.9, 2.3.1.86
   Dodecanoyl-ACP + NAD <-> (2E)-Dodecenoyl-[acp] + NADH + 2 H+  (cytosol)
   Genes: gvg:HMPREF0421_21228

22. Fatty-Acid Synthase (rxn31325_c), EC 2.3.1.85, 2.3.1.86, 4.2.1.58
   D-3-Hydroxydodecanoyl-[acp] <-> H2O + (2E)-Dodecenoyl-[acp]  (cytosol)
   Genes: gvg:HMPREF0421_21228

23. 2enoyl-acp reductase (c10:0) (rxn31272_c), EC 1.3.1.9, 2.3.1.86
   Decanoyl-ACP + NAD <-> (2E)-Decenoyl-[acp] + NADH + 2 H+  (cytosol)
   Genes: gvg:HMPREF0421_21228

24. Fatty-Acid Synthase (rxn31324_c), EC 2.3.1.85, 2.3.1.86, 4.2.1.58
   (R)-3-Hydroxydecanoyl-[acyl-carrier protein] <-> H2O + H+ + (2E)-Decenoyl-[acp]  (cytosol)
   Genes: gvg:HMPREF0421_21228

25. Fatty-Acid Synthase (rxn31323_c), EC 2.3.1.85, 2.3.1.86, 4.2.1.58
   (R)-3-Hydroxyoctanoyl-[acyl-carrier protein] <-> (2E)-Octenoyl-[acp] + H2O  (cytosol)
   Genes: gvg:HMPREF0421_21228

26. Trans Oct-2-Enoyl-[Acp] Reductase (rxn25746_c), EC 1.3.1.9, 2.3.1.86
   Octanoyl-ACP + NAD <-> NADH + H+ + (2E)-Octenoyl-[acp]  (cytosol)
   Genes: gvg:HMPREF0421_21228

27. Fatty-Acid Synthase (rxn31326_c), EC 2.3.1.85, 2.3.1.86, 4.2.1.59
   HMA <-> (2E)-Tetradecenoyl-[acp] + H2O  (cytosol)
   Genes: gvg:HMPREF0421_21228

28. C-acyltransferase(decarboxylating, oxoacyl- and enoyl-reducing) (rxn31275_c), EC 1.3.1.9, 2.3.1.86
   NAD + Myristoyl-ACP <-> NADH + 2 H+ + (2E)-Tetradecenoyl-[acp]  (cytosol)
   Genes: gvg:HMPREF0421_21228

29. 2enoyl-acp reductase (c16:0) (rxn31277_c), EC 1.3.1.9, 2.3.1.86
   NAD + hexadecanoyl-acp <-> (2E)-Hexadecenoyl-[acp] + NADH + H+  (cytosol)
   Genes: gvg:HMPREF0421_21228

30. Fatty-Acid Synthase (rxn31327_c), EC 2.3.1.85, 2.3.1.86, 4.2.1.61
   2 H+ + R-3-hydroxypalmitoyl-acyl-carrierprotein- <-> H2O + (2E)-Hexadecenoyl-[acp]  (cytosol)
   Genes: gvg:HMPREF0421_21228

31. Trans Hex-2-Enoyl-[Acp]-Reductase (rxn25745_c), EC 1.3.1.9, 2.3.1.86
   Hexanoyl-ACP + NAD <-> (2E)-Hexenoyl-[acp] + NADH + H+  (cytosol)
   Genes: gvg:HMPREF0421_21228

32. Fatty-Acid Synthase (rxn31322_c), EC 2.3.1.85, 2.3.1.86, 4.2.1.58
   D-3-Hydroxyhexanoyl-[acp] <-> H2O + (2E)-Hexenoyl-[acp]  (cytosol)
   Genes: gvg:HMPREF0421_21228

33. 2enoyl-acp reductase (c4:0) (rxn31253_c), EC 1.3.1.9, 2.3.1.86
   Butyryl-ACP + NAD <-> But-2-enoyl-[acyl-carrier protein] + NADH + 2 H+  (cytosol)
   Genes: gvg:HMPREF0421_21228

34. Crotonoyl-[Acyl-Carrier-Protein] Hydratase (rxn31321_c), EC 4.2.1.58
   (R)-3-Hydroxybutanoyl-[acyl-carrier protein] <-> H2O + But-2-enoyl-[acyl-carrier protein]  (cytosol)
   Genes: gvg:HMPREF0421_21228

35. Acyl-Coenzyme A Ligase (rxn37337_c), EC 6.2.1.3
   Palmitate + ATP + CoA -> Palmitoyl-CoA + PPi + AMP + H+  (cytosol)
   Genes: gvg:HMPREF0421_20805 or gvg:HMPREF0421_20952 or gvg:HMPREF0421_20727

36. ACCOACr (rxn38011_c), EC 6.4.1.2
   ATP + Acetyl-CoA + H2CO3 -> ADP + Phosphate + H+ + Malonyl-CoA  (cytosol)
   Genes: gvg:HMPREF0421_21230

Genes: gvh:HMPREF9231_0565, gvg:HMPREF0421_21228, gvg:HMPREF0421_20805, gvg:HMPREF0421_20952, gvg:HMPREF0421_20727, gvg:HMPREF0421_21230